GCF_051064475.1 (pascalaldo/bigg_models_data): Glycine and Serine Metabolism
Organism: an organism or community that the file does not name
10 reactions and 16 genes.
The model file names no subsystems; reactions are grouped by the subsystem or pathway that their identifiers have in BiGG, VMH, KEGG or MetaCyc, so a group may be only a fragment of its pathway.

- L-Alanine + Glyoxylate <=> Glycine + Pyruvate in the cytosol. Alanine glyoxylate aminotransferase  irreversible (EC 2.6.1.44), encoded by CLOINNGCF_051064475_04510.
- L-Serine + 5,6,7,8-Tetrahydrofolate <=> Glycine + H2O + 5,10-Methylenetetrahydrofolate in the cytosol. Glycine hydroxymethyltransferase, reversible (EC 2.1.2.1), encoded by CLOINNGCF_051064475_01300.
- NADP+ + D-Serine <=> 2-Aminomalonate semialdehyde + H+ + NADPH in the cytosol. D-serine dehydrogenase, encoded by CLOINNGCF_051064475_23155.
- NADP+ + L-Serine <=> 2-Aminomalonate semialdehyde + H+ + NADPH in the cytosol. L-serine dehydrogenase (EC 1.1.1.276), encoded by CLOINNGCF_051064475_23155.
- ATP + (R)-Glycerate => D-Glycerate 2-phosphate + ADP + H+ in the cytosol. Glycerate kinase (EC 2.7.1.165, 2.7.1.31), encoded by CLOINNGCF_051064475_16005.
- L-Aspartate 4-semialdehyde + H+ + NADH => L-Homoserine + NAD+ in the cytosol. Homoserine dehydrogenase  NADH   irreversible (EC 1.1.1.3), encoded by CLOINNGCF_051064475_22475.
- 3-Phospho-D-glycerate + NAD+ => 3-Phosphohydroxypyruvate + H+ + NADH in the cytosol. Phosphoglycerate dehydrogenase (EC 1.1.1.95), encoded by CLOINNGCF_051064475_01505 or CLOINNGCF_051064475_01965 or CLOINNGCF_051064475_13775 or CLOINNGCF_051064475_15295 or CLOINNGCF_051064475_19515 or (CLOINNGCF_051064475_13445 and CLOINNGCF_051064475_19515).
- 3-Phosphohydroxypyruvate + L-Glutamate => 2-Oxoglutarate + O-Phospho-L-serine in the cytosol. Phosphoserine transaminase (EC 2.6.1.52), encoded by CLOINNGCF_051064475_01960.
- H2O + O-Phospho-L-serine => Phosphate + L-Serine in the cytosol. Phosphoserine phosphatase (L-serine) (EC 3.1.3.3), encoded by CLOINNGCF_051064475_15875.
- L-Serine => Ammonium + Pyruvate in the cytosol. L-serine deaminase (EC 4.3.1.15, 4.3.1.17, 4.3.1.19), encoded by CLOINNGCF_051064475_04360 or CLOINNGCF_051064475_09585 or CLOINNGCF_051064475_17620.